One subsystem of KBase model GCF_001190755.1, a genome-scale metabolic model of Campylobacter ureolyticus RIGS 9880: 11 reactions and 10 genes.
The model file names no subsystems; reactions are grouped by the subsystem or pathway that their identifiers have in BiGG, VMH, KEGG or MetaCyc, so a group may be only a fragment of its pathway.

- L-Glutamate [extracellular space] + Na+ [extracellular space] ⇌ L-Glutamate [cytosol] + Na+ [cytosol]. Na+/glutamate symport, encoded by CUREO_RS02175.
- Succinate [extracellular space] + 3 H+ [extracellular space] ⇌ Succinate [cytosol] + 3 H+ [cytosol]. Succintate transport via proton symport (3 H), encoded by CUREO_RS02405.
- H2O [cytosol] + ATP [cytosol] + L-Methionine [extracellular space] → ADP [cytosol] + Phosphate [cytosol] + L-Methionine [cytosol] + H+ [cytosol]. nonpolar-amino-acid-transporting ATPase (EC 3.6.3.22), encoded by CUREO_RS03395 and CUREO_RS03040.
- H2O [cytosol] + ATP [cytosol] + D-Methionine [extracellular space] → ADP [cytosol] + Phosphate [cytosol] + H+ [cytosol] + D-Methionine [cytosol]. D-methionine transport via ABC system (EC 7.4.2.j), encoded by CUREO_RS03395 and CUREO_RS03040.
- L-Aspartate [extracellular space] + 3 H+ [extracellular space] ⇌ L-Aspartate [cytosol] + 3 H+ [cytosol]. L-asparate transport via proton symport (3 H), encoded by CUREO_RS02405.
- H2O [cytosol] + ATP [cytosol] + L-Lysine [extracellular space] → ADP [cytosol] + Phosphate [cytosol] + L-Lysine [cytosol] + H+ [cytosol]. ATP phosphohydrolase (polar-amino-acid-importing) (EC 3.6.3.21), encoded by CUREO_RS00275 and CUREO_RS02180.
- H2O [cytosol] + ATP [cytosol] + L-Glutamine [extracellular space] → ADP [cytosol] + Phosphate [cytosol] + L-Glutamine [cytosol] + H+ [cytosol]. ATP phosphohydrolase (polar-amino-acid-importing) (EC 3.6.3.21, 7.4.2.1), encoded by CUREO_RS02235.
- Mn2+ [extracellular space] + H+ [extracellular space] → Mn2+ [cytosol] + H+ [cytosol]. manganese transport in via proton symport (EC 2.A.55.-.-), no gene assigned.
- D-Glucose [extracellular space] + Phosphoenolpyruvate [cytosol] → Pyruvate [cytosol] + D-glucose-6-phosphate [cytosol]. D-glucose transport via PEP:Pyr PTS, no gene assigned.
- H2O [cytosol] + ATP [cytosol] + Ornithine [extracellular space] → ADP [cytosol] + Phosphate [cytosol] + Ornithine [cytosol] + H+ [cytosol]. ornithine transport via ABC system (EC 3.6.3.21), encoded by CUREO_RS00275 and CUREO_RS02180.
- L-Arginine [extracellular space] + Ornithine [cytosol] ⇌ L-Arginine [cytosol] + Ornithine [extracellular space]. arginine/ornithine antiporter, encoded by CUREO_RS02540 and CUREO_RS02625 and CUREO_RS04195.

Subsystem: Transport, Inner Membrane